AGORA2 Staphylococcus aureus HI010: Starch and sucrose metabolism
Organism: Staphylococcus aureus HI010
5 reactions and 3 genes.

- H2O + Sucrose 6-phosphate → D-Fructose + D-Glucose 6-phosphate in the cytosol. beta-fructofuranosidase (EC 3.2.1.26), no gene assigned.
- H2O + Maltose → 2 D-glucose in the cytosol. Alpha-Glucosidase (EC 3.2.1.20), encoded by SUU_RS14885.
- H2O + Maltose 6-phosphate → D-Glucose 6-phosphate + D-glucose in the cytosol. maltose-6-phosphate hydrolase (EC 3.2.1.122), no gene assigned.
- Acetyl-CoA + Maltose ⇌ Acetyl-maltose + CoA in the cytosol. maltose O-acetyltransferase (EC 2.3.1.79), encoded by SUU_RS06670.
- H2O + alpha,alpha-Trehalose 6-phosphate → D-Glucose 6-phosphate + D-glucose in the cytosol. trehalose-6-phosphate hydrolase (EC 3.2.1.93), encoded by SUU_RS09645.